Phosphatidylcholine Biosynthesis PC(16:0/18:1(11Z)) (SMP0086818, PW087837)

Organism: Rattus norvegicus
Category: Metabolite Pathway / Metabolic
Propagated by homology from PW015180

Description:
Phosphatidylcholines (PC) are a class of phospholipids that incorporate a phosphocholine headgroup into a diacylglycerol backbone. They are the most abundant phospholipid in eukaryotic cell membranes and has both structural and signalling roles. In eukaryotes, there exist two phosphatidylcholine biosynthesis pathways: the Kennedy pathway and the methylation pathway. The Kennedy pathway begins with the direct phosphorylation of free choline into phosphocholine followed by conversion into CDP-choline and subsequently phosphatidylcholine. It is the major synthesis route in animals. The methylation pathway involves the 3 successive methylations of phosphatidylethanolamine to form phosphatidylcholine. The first reaction of the Kennedy pathway involves the cytosol-localized enzyme choline/ethanolamine kinase catalyzing the conversion of choline into phosphocholine. Second, choline-phosphate cytidylyltransferase, localized to the endoplasmic reticulum membrane, catalyzes the conversion of phosphocholine to CDP-choline. Last, choline/ethanolaminephosphotransferase catalyzes phosphatidylcholine biosynthesis from CDP-choline. It requires either magnesium or manganese ions as cofactors. A parallel Kennedy pathway forms phosphatidylethanolamine from ethanolamine - the only difference being a different enzyme, ethanolamine-phosphate cytidylyltransferase, catalyzing the second step. Phosphatidylethanolamine is also synthesized from phosphatidylserine in the mitochondrial membrane by phosphatidylserine decarboxylase. Phosphatidylethanolamine funnels into the methylation pathway in which phosphatidylethanolamine N-methyltransferase (PEMT) then catalyzes three sequential N-methylation steps to convert phosphatidylethanolamine to phosphatidylcholine. PEMT uses S-adenosyl-L-methionine as a methyl donor.

Reactions:
1. PS(16:0/18:1(11Z)) => PE(16:0/18:1(11Z)) + Carbon dioxide; enzyme: Phosphatidylserine decarboxylase proenzyme, mitochondrial (Pisd)
2. Transport: PE(16:0/18:1(11Z)) [Endoplasmic Reticulum Membrane] => PE(16:0/18:1(11Z)) [Mitochondrial membrane]
3. Transport: PE(16:0/18:1(11Z)) [Mitochondrial Inner Membrane] => PE(16:0/18:1(11Z)) [Mitochondrial membrane]
4. PE(16:0/18:1(11Z)) + S-Adenosylmethionine => PE-NMe(16:0/18:1(11Z)) + S-Adenosylhomocysteine; enzyme: Phosphatidylethanolamine N-methyltransferase (Pemt)
5. PE-NMe(16:0/18:1(11Z)) + S-Adenosylmethionine => S-Adenosylhomocysteine + PE-NMe2(16:0/18:1(11Z)); enzyme: Phosphatidylethanolamine N-methyltransferase (Pemt); EC 2.1.1.71
6. PE-NMe2(16:0/18:1(11Z)) + S-Adenosylmethionine => S-Adenosylhomocysteine + PC(16:0/18:1(11Z)); enzyme: Phosphatidylethanolamine N-methyltransferase (Pemt); EC 2.1.1.71
7. Transport: PC(16:0/18:1(11Z)) [Endoplasmic Reticulum Membrane] => PC(16:0/18:1(11Z)) [Mitochondrial membrane]
8. Ethanolamine + Adenosine triphosphate => Adenosine diphosphate + Hydrogen Ion + O-Phosphoethanolamine; enzyme: Choline/ethanolamine kinase (Chka); EC 2.7.1.82
9. Cytidine triphosphate + O-Phosphoethanolamine => CDP-Ethanolamine + Pyrophosphate; enzyme: Ethanolamine-phosphate cytidylyltransferase (Pcyt2); EC 2.7.7.14
10. CDP-Ethanolamine + DG(16:0/18:1(11Z)/0:0) => Cytidine monophosphate + PE(16:0/18:1(11Z)); enzyme: Cholinephosphotransferase 1 (Chpt1)
11. Choline + Adenosine triphosphate => Adenosine diphosphate + Phosphorylcholine; enzyme: Choline/ethanolamine kinase (Chka)
12. Cytidine triphosphate + Phosphorylcholine => CDP-Choline + Pyrophosphate; enzyme: Choline-phosphate cytidylyltransferase (Pcyt1a); EC 2.7.7.15
13. DG(16:0/18:1(11Z)/0:0) + CDP-Choline => Cytidine monophosphate + Hydrogen Ion + PC(16:0/18:1(11Z)); enzyme: Cholinephosphotransferase 1 (Chpt1)

Proteins:
Phosphatidylethanolamine N-methyltransferase (Pemt, Q08388); Phosphatidylserine decarboxylase proenzyme, mitochondrial (Pisd, D3ZAW2); Choline-phosphate cytidylyltransferase A (Pcyt1a, P19836); Ethanolamine-phosphate cytidylyltransferase (Pcyt2, O88637); Choline kinase alpha (Chka, Q01134); Cholinephosphotransferase 1 (Chpt1, Q66H21)

Metabolites:
Adenosine diphosphate; Adenosine triphosphate; CDP-Choline; CDP-Ethanolamine; Carbon dioxide; Choline; Cytidine monophosphate; Cytidine triphosphate; DG(16:0/18:1(11Z)/0:0); Ethanolamine; Hydrogen Ion; O-Phosphoethanolamine; PC(16:0/18:1(11Z)); PE(16:0/18:1(11Z)); PE-NMe(16:0/18:1(11Z)); PE-NMe2(16:0/18:1(11Z)); PS(16:0/18:1(11Z)); Phosphorylcholine; Pyrophosphate; S-Adenosylhomocysteine; S-Adenosylmethionine

References:
PMID 10493918, PMID 15489334, PMID 22673903, PMID 2166941, PMID 8381041